D-Glutamine and D-glutamate metabolism in Clostridioides difficile 630
Subsystem of Unconfirmed_Organism:_Clostridioides_difficile_630_SEED_model (opencobra/COBRA.papers), a genome-scale metabolic model of Clostridioides difficile 630. It holds 4 reactions and 7 genes.
The model file names no subsystems; reactions are grouped by the subsystem or pathway that their identifiers have in BiGG, VMH, KEGG or MetaCyc, so a group may be only a fragment of its pathway.

1. UDP-N-acetylmuramate:L-alanine ligase (ADP-forming) (rxn02286_c0), EC 6.3.2.8
   ATP + L-Alanine + UDP-MurNAc → ADP + Phosphate + H+ + UDP-N-acetylmuramoyl-L-alanine  (cytosol_0)
   Genes: CDIF630_RS19240

2. UDP-N-acetylmuramoyl-L-alanine:D-glutamate ligase(ADP-forming) (rxn02008_c0), EC 6.3.2.9
   ATP + D-Glutamate + UDP-N-acetylmuramoyl-L-alanine → ADP + Phosphate + H+ + UDP-N-acetylmuramoyl-L-alanyl-D-glutamate  (cytosol_0)
   Genes: CDIF630_RS14595

3. glutamate racemase (rxn00193_c0), EC 5.1.1.3
   L-Glutamate ⇌ D-Glutamate  (cytosol_0)
   Genes: (CDIF630_RS19485 or murI [WP_003425992.1]) or (WP_009897787.1 or CDIF630_RS14290)

4. D glutamate hydro lyase cyclizing 5 oxo D proline forming (rxn01157_c0), EC 4.2.1.48
   D-Glutamate ⇌ H2O + 5-Oxo-D-proline  (cytosol_0)
   Genes: CDIF630_RS10225